GCA_900637515.1 (dienerlab/2026_strain_course): 4-nitrotoluene degradation I
Organism: an organism or community that the file does not name
5 reactions and 1 gene.

- H2O + NAD + Benzaldehyde ⇌ 2 H+ + NADH + Benzoate in the cytosol. Benzaldehyde:NAD+ oxidoreductase (EC 1.2.1.29), encoded by LR134375_1_1434.
- H2O + NAD + Gentisate aldehyde ⇌ 2 H+ + NADH + Gentisate in the cytosol. Gentisate aldehyde:NAD+ oxidoreductase (EC 1.2.1.29), encoded by LR134375_1_1434.
- H2O + NAD + 4-Hydroxyphenylacetaldehyde ⇌ 2 H+ + NADH + 4-Hydroxyphenylacetate in the cytosol. 4-Hydroxyphenylacetaldehyde:NAD+ oxidoreductase (EC 1.2.1.29), encoded by LR134375_1_1434.
- H2O + NAD + Protocatechuatealdehyde ⇌ 2 H+ + NADH + Homoprotocatechuate in the cytosol. 3,4-Dihydroxyphenylacetaldehyde:NAD+ oxidoreductase (EC 1.2.1.3), encoded by LR134375_1_1434.
- H2O + NAD + Cuminaldehyde ⇌ 2 H+ + NADH + p-Cumate in the cytosol. p-cumic aldehyde:NAD+ oxidoreductase (EC 1.2.1.29), encoded by LR134375_1_1434.